One subsystem of Path2Models BMID000000142363, a genome-scale metabolic model of Shewanella baltica OS117: 10 reactions and 3 genes.
The model assigns no subsystems; reactions are grouped by the KEGG pathway of their KEGG reaction, so a group may be only a fragment of its pathway. Arrows are two-way because the pipeline did not curate directions.

1. 4-carboxymethylenebut-2-en-4-olide lactonohydrolase, EC 3.1.1.45
   H2O + trans-dienelactone ⇌ H(+) + maleylacetate  (intracellular)
   Genes: Sbal117_0953 or Sbal117_3517

2. 4-Carboxymethylenebut-2-en-4-olide lactonohydrolase, EC 3.1.1.45
   H2O + 4-carboxylatomethylenebut-2-en-4-olide ⇌ H(+) + maleylacetate  (intracellular)
   Genes: Sbal117_0953 or Sbal117_3517

3. 1,3,4,6-tetrachloro-1,4-cyclohexadiene chlorohydrolase, EC 3.8.1.5
   H2O + (3R,6R)-1,3,4,6-tetrachlorocyclohexa-1,4-diene ⇌ H(+) + 2,4,5-trichlorocyclohexa-2,5-dien-1-ol + Cl(-)  (intracellular)
   Genes: Sbal117_1658

4. R05370, EC 3.8.1.5
   H2O + 2,4,5-trichlorocyclohexa-2,5-dien-1-ol ⇌ H(+) + Cl(-) + 2,5-dichloro-2,5-cyclohexadiene-1,4-diol  (intracellular)
   Genes: Sbal117_1658

5. beta-hexachlorocyclohexane halidohydrolase, EC 3.8.1.5
   H2O + beta-hexachlorocyclohexane ⇌ H(+) + Cl(-) + beta-2,3,4,5,6-Pentachlorocyclohexanol  (intracellular)
   Genes: Sbal117_1658

6. beta-2,3,4,5,6-Pentachlorocyclohexanol halidohydrolase, EC 3.8.1.5
   H2O + beta-2,3,4,5,6-Pentachlorocyclohexanol ⇌ H(+) + Cl(-) + beta-2,3,5,6-Tetrachloro-1,4-cyclohexanediol  (intracellular)
   Genes: Sbal117_1658

7. 4-carboxymethylenebut-2-en-4-olide lactonohydrolase, EC 3.1.1.45
   H2O + 2,5-dichloro-trans-dienelactone ⇌ H(+) + 2,5-dichloro-4-oxohex-2-enedioate(2-)  (intracellular)
   Genes: Sbal117_0953 or Sbal117_3517

8. R05511, EC 3.1.1.45
   H2O + cis-2-chloro-4-carboxylatomethylenebut-2-en-1,4-olide ⇌ H(+) + 2-chloromaleylacetate  (intracellular)
   Genes: Sbal117_0953 or Sbal117_3517

9. Protoanemonin lactonohydrolase, EC 3.1.1.45
   H2O + protoanemonin ⇌ H(+) + cis-Acetylacrylate  (intracellular)
   Genes: Sbal117_0953 or Sbal117_3517

10. 2,3,5-trichlorodienelactone lactonohydrolase, EC 3.1.1.45
   H2O + 2,3,5-Trichlorodienelactone ⇌ H(+) + 2,3,5-trichloromaleylacetic acid  (intracellular)
   Genes: Sbal117_0953 or Sbal117_3517

Subsystem: Chlorocyclohexane and chlorobenzene degradation